AGORA 1.03 Phascolarctobacterium succinatutens YIT 12067: Urea cycle
Organism: Phascolarctobacterium succinatutens YIT 12067
6 reactions and 7 genes.

1. N-acetylglutamate synthase, EC 2.3.1.1
   Acetyl-CoA + L-glutamate(1-) -> N-acetyl-L-glutamate(2-) + CoA + H+  (cytosol)
   Genes: 626939.3.peg.1355 or 626939.3.peg.605

2. N-acetyl-g-glutamyl-phosphate reductase, EC 1.2.1.38
   2-acetamido-5-oxopentanoate + NADP+ + phosphate <-> N-acetyl-L-gamma-glutamyl phosphate(3-) + H+ + NADPH  (cytosol)
   Genes: 626939.3.peg.606

3. L-Glutamate 5-Semialdehyde Dehydratase (Spontaneous)
   L-Glutamate 5-semialdehyde -> 1-Pyrroline-5-carboxylate + H2O + H+  (cytosol)

4. ornithine carbamoyltransferase, EC 2.1.3.3
   Carbamoyl phosphate + Ornithine <-> L-citrulline + H+ + phosphate  (cytosol)
   Genes: 626939.3.peg.602

5. Ornithine Decarboxylase, EC 4.1.1.17
   H+ + Ornithine -> CO2 + Putrescine  (cytosol)
   Genes: 626939.3.peg.1351 or 626939.3.peg.14

6. Spermidine Synthase, EC 2.5.1.16
   S-Adenosylmethioninamine + Putrescine -> 5-Methylthioadenosine + H+ + Spermidine  (cytosol)
   Genes: 626939.3.peg.460